Model Exported from COBRA Toolbox (emilpaulitz/PCM): Glycine, serine and threonine metabolism
Organism: Arabidopsis thaliana
20 reactions and 34 genes.

- Adenosine 5-triphosphate + Aspartate → Adenosine 5-diphosphate + Aspartyl-4-phosphate in the chloroplast. ATP:L-aspartate 4-phosphotransferase (EC 2.7.2.4), encoded by LOC119980041 or LOC119992294 or LOC119997638 or LOC120010977 or lcl_NC_052243.1_prot_XP_038717886.1_65 or lcl_NC_052243.1_prot_XP_038717887.1_66 or lcl_NC_052253.1_prot_XP_038694928.1_1189. Rhea 23776, 23777; KEGG R00480; MetaNetX MNXR96085.
- NADP+ + Orthophosphate + Aspartate 4-semialdehyde ⇌ NADPH + H+, proton + Aspartyl-4-phosphate in the chloroplast. L-Aspartate-4-semialdehyde:NADP+ oxidoreductase (phosphorylating) (EC 1.2.1.11), encoded by LOC119994216. Rhea 24284, 24285; KEGG R02291; MetaNetX MNXR96039.
- NAD+ + 3-Phosphoglycerate ⇌ NADH + H+, proton + 3-Phosphohydroxypyruvate in the chloroplast. 3-Phospho-D-glycerate:NAD+ 2-oxidoreductase (EC 1.1.1.95), encoded by LOC120009578 or LOC120014935 or lcl_NC_052233.1_prot_XP_038723001.1_313 or lcl_NC_052238.1_prot_XP_038707319.1_2004. Rhea 12641, 12642; KEGG R01513; MetaNetX MNXR102527.
- NAD+ + Homoserine ⇌ NADH + H+, proton + Aspartate 4-semialdehyde in the chloroplast. L-Homoserine:NAD+ oxidoreductase (EC 1.1.1.3), encoded by LOC119992294 or LOC120010977 or lcl_NC_052243.1_prot_XP_038717886.1_65 or lcl_NC_052243.1_prot_XP_038717887.1_66 or lcl_NC_052253.1_prot_XP_038694928.1_1189. Rhea 15757, 15758; KEGG R01773; MetaNetX MNXR100735.
- NADP+ + Homoserine ⇌ NADPH + H+, proton + Aspartate 4-semialdehyde in the chloroplast. L-homoserine:NADP+ oxidoreductase (EC 1.1.1.3), encoded by LOC119992294 or LOC120010977 or lcl_NC_052243.1_prot_XP_038717886.1_65 or lcl_NC_052243.1_prot_XP_038717887.1_66 or lcl_NC_052253.1_prot_XP_038694928.1_1189. Rhea 15761, 15762; KEGG R01775; MetaNetX MNXR100734.
- H2O, water + NAD+ + Betaine aldehyde ⇌ NADH + 2 H+, proton + Betaine in the chloroplast. p-cumic alcohol:NAD+ oxidoreductase (EC 1.2.1.8), encoded by ALDH10A8 [At1g74920]. Rhea 15305, 15306; KEGG R02565; MetaNetX MNXR96237. Imported from aragem model, gpr from Uniprot
- O2, oxygen + 2 H+, proton + 2 Reduced ferredoxin + Choline → 2 H2O, water + 2 Oxidized ferredoxin + Betaine aldehyde in the chloroplast. choline,reduced-ferredoxin:oxygen oxidoreductase (EC 1.14.15.7), encoded by AT4G29890 [At4g29890]. KEGG R07409; MetaNetX MNXR111055. Imported from aragem model, gpr from Uniprot
- H2O, water + O-Phosphoserine → Orthophosphate + Serine in the chloroplast. O-phospho-L-serine phosphohydrolase (EC 3.1.3.3), encoded by LOC120015369 or lcl_NC_052238.1_prot_XP_038707580.1_2188. Rhea 21208, 21209; KEGG R00582; MetaNetX MNXR162386.
- Serine + Indoleglycerol phosphate → H2O, water + L-Tryptophan + 2 H+, proton + Glyceraldehyde 3-phosphate in the chloroplast. L-serine hydro-lyase [adding 1-C-(indol-3-yl)glycerol 3-phosphate; L-tryptophan and glyceraldehyde-3-phosphate-forming] (EC 4.2.1.20), encoded by (TSA1 [At3g54640] and lcl_NC_052252.1_prot_XP_038690337.1_982) or (TSA1 [At3g54640] and lcl_NC_052252.1_prot_XP_038690337.1_982). Rhea 10532, 10533; KEGG R02722; MetaNetX MNXR146414.
- H2O, water + O-Phosphohomoserine → Orthophosphate + L-Threonine in the chloroplast. O-phospho-L-homoserine phosphate-lyase (adding water;L-threonine-forming) (EC 4.2.3.1), encoded by LOC119993429 or lcl_NC_052254.1_prot_XP_038696507.1_1503. Rhea 10840, 10841; KEGG R01466; MetaNetX MNXR104846.
- L-Threonine → Ammonia + 2-Oxobutanoate in the chloroplast. L-threonine ammonia-lyase (2-oxobutanoate-forming) (EC 4.3.1.19), encoded by LOC120012895. Rhea 22108, 22109; KEGG R00996; MetaNetX MNXR104714.
- L-Threonine ⇌ Glycine + Acetaldehyde in the chloroplast. L-threonine acetaldehyde-lyase (glycine-forming) (EC 4.1.2.48, 4.1.2.5), encoded by Potri.013G046400 or Potri.019G018500. Rhea 19625, 19626; KEGG R00751; MetaNetX MNXR104833. Evidence and GPR from Uniprot or BRENDA
- H2O, water + NADP+ + Betaine aldehyde → NADPH + 2 H+, proton + Betaine in the chloroplast. p-cumic alcohol:NADP+ oxidoreductase (EC 1.2.1.8), encoded by ALDH10A8 [At1g74920]. Rhea 30067, 30068; KEGG R02566; MetaNetX MNXR96238. Imported from aragem model, gpr from Uniprot
- Pyruvate + Serine + H+, proton ⇌ L-Alanine + Hydroxypyruvate in the chloroplast. L-serine:pyruvate aminotransferase (EC 2.6.1.51), encoded by Potri.001G253300 or Potri.009G047700. Rhea 22852, 22853; KEGG R00585; MetaNetX MNXR104504. Evidence and GPR from Uniprot or BRENDA
- NADH + Hydroxypyruvate → NAD+ + Glycerate in the chloroplast. D-glycerate:NAD+ 2-oxidoreductase (EC 1.1.1.26, 1.1.1.29, 1.1.1.81), no gene assigned. Rhea 17905, 17906; KEGG R01388; MetaNetX MNXR100325. Imported from aragem model, gpr from Uniprot
- NADPH + Hydroxypyruvate → NADP+ + Glycerate in the chloroplast. D-glycerate:NADP+ 2-oxidoreductase (EC 1.1.1.79, 1.1.1.81), encoded by GLYR2 [At1g17650]. Rhea 18657, 18658; KEGG R01392; MetaNetX MNXR100336. Imported from aragem model, gpr from Uniprot
- Serine + Homocysteine ⇌ H2O, water + Cystathionine in the chloroplast. L-serine hydro-lyase (adding homocysteine; L-cystathionine-forming) (EC 4.2.1.22), encoded by GRMZM2G569855_T02.CDS or GRMZM2G155323_T02.CDS or GRMZM2G082185_T01.CDS or GRMZM2G569855_T01.CDS or GRMZM2G155323_T01.CDS. Rhea 10112, 10113; KEGG R01290; MetaNetX MNXR97019. Evidence and GPR from Uniprot or BRENDA
- alpha-Ketoglutarate, 2-Oxoglutarate + O-Phosphoserine ⇌ Glutamate + 3-Phosphohydroxypyruvate in the chloroplast. 3-Phosphoserine:2-oxoglutarate aminotransferase (EC 2.6.1.52), encoded by LOC120013336 or lcl_NC_052245.1_prot_XP_038722328.1_41. Rhea 14329, 14330; KEGG R04173; MetaNetX MNXR162393.
- Adenosine 5-triphosphate + Homoserine → Adenosine 5-diphosphate + H+, proton + O-Phosphohomoserine in the chloroplast. H-Ser kinase (EC 2.7.1.39), encoded by LOC119992268. Rhea 13985, 13986; KEGG R01771; MetaNetX MNXR100737.
- NAD+ + Choline → NADH + H+, proton + Betaine aldehyde in the chloroplast. choline dehydrogenase (EC 1.1.1.1), no gene assigned. Rhea 33051, 33052; KEGG R08557; MetaNetX MNXR96697. Imported from aragem model, gpr from Uniprot